Pentose and glucuronate interconversions in Aliivibrio salmonicida
Subsystem of Aliivibrio_salmonicida_A_A32_bc76_testmultiplegenomes (TheMEMOLab/SalmonMicrobialGenomeAtlas_SMGA), a genome-scale metabolic model of Aliivibrio salmonicida. It holds 8 reactions and 8 genes.

1. arabinose-5-phosphate isomerase (A5PISO), EC 5.3.1.13
   D-ribulose 5-phosphate(2-) ⇌ D-Arabinose 5-phosphate  (cytosol)
   Genes: Aliivibrio_salmonicida_A_A32_bc76__testmultiplegenomes.RAST.CDS.376

2. glucuronate isomerase (D-glucuronate) (GUI1), EC 5.3.1.12
   D-glucuronate ⇌ D-Fructuronate  (cytosol)
   Genes: Aliivibrio_salmonicida_A_A32_bc76__testmultiplegenomes.RAST.CDS.3261

3. Mannonate oxidoreductase (MANAO), EC 1.1.1.57
   D-Mannonate + Nicotinamide adenine dinucleotide ⇌ D-Fructuronate + proton + Nicotinamide adenine dinucleotide - reduced  (cytosol)
   Genes: Aliivibrio_salmonicida_A_A32_bc76__testmultiplegenomes.RAST.CDS.4073

4. glucuronate isomerase (D-galacturonate) (GUI2), EC 5.3.1.12
   D-Galacturonate ⇌ D-Tagaturonate  (cytosol)
   Genes: Aliivibrio_salmonicida_A_A32_bc76__testmultiplegenomes.RAST.CDS.3261

5. D-mannonate hydrolyase (MNNH), EC 4.2.1.8
   D-Mannonate → 2-Dehydro-3-deoxy-D-gluconate + Water  (cytosol)
   Genes: Aliivibrio_salmonicida_A_A32_bc76__testmultiplegenomes.RAST.CDS.4071

6. 2-dehydro-3-deoxygluconokinase (DDGLK), EC 2.7.1.178, 2.7.1.45
   2-Dehydro-3-deoxy-D-gluconate + ATP → 2-Dehydro-3-deoxy-D-gluconate 6-phosphate + ADP + proton  (cytosol)
   Genes: Aliivibrio_salmonicida_A_A32_bc76__testmultiplegenomes.RAST.CDS.4206

7. ATP:D-ribulose-5-phosphate 1-phosphotransferase (PRKIN)
   ATP + D-ribulose 5-phosphate(2-) ⇌ ADP + proton + D-Ribulose 1,5-bisphosphate  (cytosol)
   Genes: Aliivibrio_salmonicida_A_A32_bc76__testmultiplegenomes.RAST.CDS.181

8. UDPglucoseNAD+ oxidoreductase (UDPGDr)
   Water + 2 Nicotinamide adenine dinucleotide + UDPglucose ⇌ 3 proton + 2 Nicotinamide adenine dinucleotide - reduced + UDP-D-glucuronate  (cytosol)
   Genes: Aliivibrio_salmonicida_A_A32_bc76__testmultiplegenomes.RAST.CDS.164 or Aliivibrio_salmonicida_A_A32_bc76__testmultiplegenomes.RAST.CDS.166